Amino sugar and nucleotide sugar metabolism - Escherichia coli O103:H2 12009 (EHEC)
KEGG pathway eoh00520
Organism: Escherichia coli O103:H2 12009 (EHEC) (Prokaryotes > Bacteria > Enterobacteria > Escherichia)
The steps and any description are KEGG's general ones. This genome's genes are matched to them by orthology.
Class: Metabolism > Glycan biosynthesis and metabolism

UDP-MurNAc biosynthesis, Fru-6P => UDP-MurNAc (module M00995, complete in this genome):
1) D-Fructose 6-phosphate => D-Glucosamine 6-phosphate. L-Glutamine + D-Fructose 6-phosphate <=> L-Glutamate + D-Glucosamine 6-phosphate (R00768, EC 2.6.1.16). Catalysed by glutamine---fructose-6-phosphate transaminase (isomerizing): glmS (ECO103_4429).
2) D-Glucosamine 6-phosphate <=> alpha-D-Glucosamine 1-phosphate. alpha-D-Glucosamine 1-phosphate <=> D-Glucosamine 6-phosphate (R02060, EC 5.4.2.10). Catalysed by phosphoglucosamine mutase: glmM (ECO103_3923).
3) alpha-D-Glucosamine 1-phosphate => N-Acetyl-alpha-D-glucosamine 1-phosphate. Acetyl-CoA + alpha-D-Glucosamine 1-phosphate <=> CoA + N-Acetyl-alpha-D-glucosamine 1-phosphate (R05332, EC 2.3.1.157). Catalysed by bifunctional UDP-N-acetylglucosamine pyrophosphorylase / glucosamine-1-phosphate N-acetyltransferase: glmU (ECO103_4428).
4) N-Acetyl-alpha-D-glucosamine 1-phosphate => UDP-N-acetyl-alpha-D-glucosamine. UTP + N-Acetyl-alpha-D-glucosamine 1-phosphate <=> Diphosphate + UDP-N-acetyl-alpha-D-glucosamine (R00416, EC 2.7.7.23). Catalysed by bifunctional UDP-N-acetylglucosamine pyrophosphorylase / glucosamine-1-phosphate N-acetyltransferase: glmU.
5) UDP-N-acetyl-alpha-D-glucosamine => UDP-N-acetyl-3-(1-carboxyvinyl)-D-glucosamine. Phosphoenolpyruvate + UDP-N-acetyl-alpha-D-glucosamine <=> UDP-N-acetyl-3-(1-carboxyvinyl)-D-glucosamine + Orthophosphate (R00660, EC 2.5.1.7). Catalysed by UDP-N-acetylglucosamine 1-carboxyvinyltransferase: murA (ECO103_3936).
6) UDP-N-acetyl-3-(1-carboxyvinyl)-D-glucosamine => UDP-N-acetylmuramate. UDP-N-acetylmuramate + NAD+ <=> UDP-N-acetyl-3-(1-carboxyvinyl)-D-glucosamine + NADH + H+ (R03191, EC 1.3.1.98). Catalysed by UDP-N-acetylmuramate dehydrogenase: murB (ECO103_4726). Alternatively: UDP-N-acetylmuramate + NADP+ <=> UDP-N-acetyl-3-(1-carboxyvinyl)-D-glucosamine + NADPH + H+ (R03192, EC 1.3.1.98). Catalysed by UDP-N-acetylmuramate dehydrogenase: murB.

UDP-Glc biosynthesis, Glc => UDP-Glc (module M00549, complete in this genome):
1) alpha-D-Glucose => alpha-D-Glucose 6-phosphate. ATP + alpha-D-Glucose <=> ADP + alpha-D-Glucose 6-phosphate (R01786, EC 2.7.1.2). Catalysed by glucokinase: glk (ECO103_2913).
2) alpha-D-Glucose 6-phosphate <=> D-Glucose 1-phosphate. D-Glucose 1-phosphate <=> alpha-D-Glucose 6-phosphate (R00959, EC 5.4.2.2). Catalysed by phosphoglucomutase: pgm (ECO103_0685).
3) D-Glucose 1-phosphate <=> UDP-glucose. UTP + D-Glucose 1-phosphate <=> Diphosphate + UDP-glucose (R00289, EC 2.7.7.9). Catalysed by UTP--glucose-1-phosphate uridylyltransferase: galU (ECO103_1338), galF (ECO103_2521).

GDP-Man biosynthesis, Fru-6P => GDP-Man (module M01000, complete in this genome):
1) D-Fructose 6-phosphate <=> D-Mannose 6-phosphate. D-Mannose 6-phosphate <=> D-Fructose 6-phosphate (R00772, EC 5.3.1.8). Catalysed by mannose-6-phosphate isomerase: manA (ECO103_1753).
2) D-Mannose 6-phosphate <=> D-Mannose 1-phosphate (R01818, EC 5.4.2.8). Catalysed by phosphomannomutase: cpsG (ECO103_2527).
3) D-Mannose 1-phosphate <=> GDP-mannose. GTP + D-Mannose 1-phosphate <=> Diphosphate + GDP-mannose (R00885, EC 2.7.7.13). Catalysed by mannose-1-phosphate guanylyltransferase: cpsB (ECO103_2528).

UDP-Gal biosynthesis, Gal => UDP-Gal (module M00554, complete in this genome):
1) alpha-D-Galactose => alpha-D-Galactose 1-phosphate. ATP + alpha-D-Galactose <=> ADP + alpha-D-Galactose 1-phosphate (R01092, EC 2.7.1.6). Catalysed by galactokinase: galK (ECO103_0745).
2) alpha-D-Galactose 1-phosphate <=> UDP-alpha-D-galactose. UDP-glucose + alpha-D-Galactose 1-phosphate <=> D-Glucose 1-phosphate + UDP-alpha-D-galactose (R00955, EC 2.7.7.12). Catalysed by UDPglucose--hexose-1-phosphate uridylyltransferase: galT (ECO103_0746).

Further reactions:
- 1,6-Anhydro-N-acetyl-beta-muramate => N-Acetylmuramic acid 6-phosphate. ATP + 1,6-Anhydro-N-acetyl-beta-muramate + H2O <=> ADP + N-Acetylmuramic acid 6-phosphate (R12755, EC 2.7.1.170). Catalysed by anhydro-N-acetylmuramic acid kinase: anmK (ECO103_1781).
- UDP-glucose => UDP-glucuronate. UDP-glucose + H2O + 2 NAD+ <=> UDP-glucuronate + 2 NADH + 2 H+ (R00286, EC 1.1.1.22). Catalysed by UDPglucose 6-dehydrogenase: ugd (ECO103_2507).
- N-Acetyl-D-glucosamine => N-Acetyl-D-glucosamine 6-phosphate. ATP + N-Acetyl-D-glucosamine <=> ADP + N-Acetyl-D-glucosamine 6-phosphate (R01201, EC 2.7.1.59). Catalysed by N-acetylglucosamine kinase: ycfX (ECO103_1164).
- UDP-glucose <=> UDP-alpha-D-galactose (R00291, EC 5.1.3.2). Catalysed by UDP-glucose 4-epimerase: galE (ECO103_0747), ECO103_2509.
- D-Glucosamine 6-phosphate => D-Fructose 6-phosphate. D-Glucosamine 6-phosphate + H2O <=> D-Fructose 6-phosphate + Ammonia (R00765, EC 3.5.99.6). Catalysed by glucosamine-6-phosphate deaminase: nagB (ECO103_0674).
- UDP-N-acetyl-alpha-D-glucosamine <=> UDP-N-acetyl-D-mannosamine (R00420, EC 5.1.3.14). Catalysed by UDP-N-acetylglucosamine 2-epimerase (non-hydrolysing): rffE (ECO103_4378).
- N-Acetyl-D-mannosamine => N-Acetyl-D-mannosamine 6-phosphate. ATP + N-Acetyl-D-mannosamine <=> ADP + N-Acetyl-D-mannosamine 6-phosphate (R02705, EC 2.7.1.60). Catalysed by N-acylmannosamine kinase: nanK (ECO103_3963).
- N-Acetyl-D-mannosamine 6-phosphate <=> N-Acetyl-D-glucosamine 6-phosphate. N-Acetyl-D-glucosamine 6-phosphate <=> N-Acetyl-D-mannosamine 6-phosphate (R02087, EC 5.1.3.9). Catalysed by N-acylglucosamine-6-phosphate 2-epimerase: nanE (ECO103_3964).
- N-Acetyl-D-glucosamine 6-phosphate => D-Glucosamine 6-phosphate. N-Acetyl-D-glucosamine 6-phosphate + H2O <=> D-Glucosamine 6-phosphate + Acetate (R02059, EC 3.5.1.25). Catalysed by N-acetylglucosamine-6-phosphate deacetylase: nagA (ECO103_0673).
- N-Acetyl-D-glucosamine => N-Acetyl-D-glucosamine 6-phosphate. Protein N(pi)-phospho-L-histidine + N-Acetyl-D-glucosamine <=> Protein histidine + N-Acetyl-D-glucosamine 6-phosphate (R05199, EC 2.7.1.193). Catalysed by sugar PTS system EIIA component: crr (ECO103_2936); N-acetylglucosamine PTS system EIICBA or EIICB component: nagE (ECO103_0675).
- Chitobiose => N-Acetyl-D-glucosamine. Chitobiose + H2O <=> 2 N-Acetyl-D-glucosamine (R00022, EC 3.2.1.52). Catalysed by beta-N-acetylhexosaminidase: nagZ (ECO103_1152).
- N-Acetylmuramic acid 6-phosphate <=> N-Acetyl-D-glucosamine 6-phosphate. (R)-Lactate + N-Acetyl-D-glucosamine 6-phosphate <=> N-Acetylmuramic acid 6-phosphate + H2O (R08555, EC 4.2.1.126). Catalysed by N-acetylmuramic acid 6-phosphate etherase: murQ (ECO103_2946).
- N-Acetylmuramate => N-Acetylmuramic acid 6-phosphate. N-Acetylmuramate + Protein N(pi)-phospho-L-histidine <=> N-Acetylmuramic acid 6-phosphate + Protein histidine (R08559, EC 2.7.1.192). Catalysed by sugar PTS system EIIA component: crr; N-acetylmuramic acid PTS system EIICB component: murP (ECO103_2947).
- alpha-D-Glucose 6-phosphate <=> beta-D-Fructose 6-phosphate (R02740, EC 5.3.1.9). Catalysed by glucose-6-phosphate isomerase: pgi (ECO103_4773).
- alpha-D-Glucose 6-phosphate <=> D-Fructose 6-phosphate (R13199, EC 5.3.1.9). Catalysed by glucose-6-phosphate isomerase: pgi.
- D-Glucose 1-phosphate <=> ADP-glucose. ATP + D-Glucose 1-phosphate <=> Diphosphate + ADP-glucose (R00948, EC 2.7.7.27). Catalysed by glucose-1-phosphate adenylyltransferase: glgC (ECO103_4151).
- D-Glucose 1-phosphate => dTDP-glucose. dTTP + D-Glucose 1-phosphate <=> Diphosphate + dTDP-glucose (R02328, EC 2.7.7.24). Catalysed by glucose-1-phosphate thymidylyltransferase: rmlA (ECO103_2519), rffH (ECO103_4375).
- D-Mannose => D-Mannose 6-phosphate. Protein N(pi)-phospho-L-histidine + D-Mannose <=> Protein histidine + D-Mannose 6-phosphate (R02630, EC 2.7.1.191). Catalysed by mannose PTS system EIIAB component: manX (ECO103_2007); mannose PTS system EIIC component: manY (ECO103_2008); mannose PTS system EIID component: manZ (ECO103_2009).
- D-Fructose => D-Fructose 6-phosphate. ATP + D-Fructose <=> ADP + D-Fructose 6-phosphate (R00760, EC 2.7.1.4). Catalysed by fructokinase: mak (ECO103_0369), ECO103_2887.
- D-Glucose => alpha-D-Glucose 6-phosphate. Protein N(pi)-phospho-L-histidine + D-Glucose <=> Protein histidine + alpha-D-Glucose 6-phosphate (R02738, EC 2.7.1.199). Catalysed by sugar PTS system EIIA component: crr; glucose PTS system EIICB or EIICBA component: ptsG (ECO103_1146); maltose/glucose PTS system EIICB component: malX (ECO103_1761).
- N-Acetyl-D-galactosamine => N-Acetyl-D-galactosamine 6-phosphate. N-Acetyl-D-galactosamine + Protein N(pi)-phospho-L-histidine <=> N-Acetyl-D-galactosamine 6-phosphate + Protein histidine (R08366, EC 2.7.1.-). Catalysed by N-acetylgalactosamine PTS system EIIA component: ECO103_3881; N-acetylgalactosamine PTS system EIIB component: agaV (ECO103_3878); N-acetylgalactosamine PTS system EIID component: ECO103_3880.
- N-Acetyl-D-galactosamine 6-phosphate => D-Galactosamine 6-phosphate. N-Acetyl-D-galactosamine 6-phosphate + H2O <=> D-Galactosamine 6-phosphate + Acetate (R05168, EC 3.5.1.-). Catalysed by N-acetylgalactosamine-6-phosphate deacetylase: agaA (ECO103_3882).
- D-Galactosamine => D-Galactosamine 6-phosphate. D-Galactosamine + Protein N(pi)-phospho-L-histidine <=> D-Galactosamine 6-phosphate + Protein histidine (R08367, EC 2.7.1.-). Catalysed by N-acetylgalactosamine PTS system EIIA component: ECO103_3881; galactosamine PTS system EIIB component: agaB (ECO103_3885); galactosamine PTS system EIIC component: agaC (ECO103_3886); galactosamine PTS system EIID component: agaD (ECO103_3887).

Compounds on the reference map, across all species:
UDP-glucose; D-Glucose; UDP-N-acetyl-alpha-D-glucosamine; UDP-alpha-D-galactose; D-Fructose 6-phosphate; D-Fructose; GDP-mannose; D-Glucose 1-phosphate; N-Acetyl-D-glucosamine; D-Mannose; UDP-glucuronate; D-Xylose; UDP-D-xylose; D-Glucuronate; UDP-N-acetyl-D-galactosamine; D-Arabinose; L-Arabinose; alpha-D-Glucose; D-Mannose 6-phosphate; GDP-L-fucose; D-Glucosamine; D-Galacturonate; D-Glucosamine 6-phosphate; N-Acetyl-D-glucosamine 6-phosphate; GDP-glucose; alpha-D-Galactose 1-phosphate; Chitin; ADP-glucose; CDP-glucose; UDP-D-galacturonate; D-Mannose 1-phosphate; N-Acetyl-D-mannosamine; alpha-D-Glucose 6-phosphate; Pectin; Chitosan; dTDP-glucose; UDP-L-arabinose; GDP-D-mannuronate; alpha-D-Galactose; L-Fucose; UDP-N-acetylmuramate; N-Acetyl-D-galactosamine; UDP-N-acetyl-D-mannosamine; UDP-apiose; Chitobiose; D-Galactosamine; GDP-L-galactose; 1,4-beta-D-Xylan; Arabinan; N-Acetylmuramate; L-Fucose 1-phosphate; UDP-alpha-D-galactofuranose; alpha-D-Xylose 1-phosphate; beta-L-Arabinose 1-phosphate; 1-Phospho-alpha-D-galacturonate; N-Acetyl-D-mannosamine 6-phosphate; N-Acetyl-alpha-D-glucosamine 1-phosphate; UDP-N-acetyl-3-(1-carboxyvinyl)-D-glucosamine; D-Glucuronate 1-phosphate; D-Glucosaminide; alpha-D-Glucosamine 1-phosphate; N-Acetyl-D-galactosamine 6-phosphate; D-Galactosamine 6-phosphate; UDP-6-sulfoquinovose; GDP-L-gulose; alpha-D-Arabinopyranose 1-phosphate; N-Acetylmuramic acid 6-phosphate; GDP-D-arabinopyranose; N-Acetyl-alpha-D-galactosamine 1-phosphate; UDP-L-arabinofuranose; 1,6-Anhydro-N-acetyl-beta-muramate; N-Acetylmuramic acid alpha-1-phosphate; alpha-D-Galactosamine 1-phosphate

Modules complete in this genome:
- UDP-Glc biosynthesis, Glc => UDP-Glc (M00549)
- UDP-Gal biosynthesis, Gal => UDP-Gal (M00554)
- UDP-GlcNAc biosynthesis, prokaryotes, Fru-6P => UDP-GlcNAc (M00909)
- UDP-MurNAc biosynthesis, Fru-6P => UDP-MurNAc (M00995)
- GDP-Man biosynthesis, Fru-6P => GDP-Man (M01000)

Related pathways:
- Glycolysis / Gluconeogenesis; Pentose and glucuronate interconversions; Fructose and mannose metabolism; Galactose metabolism; Ascorbate and aldarate metabolism; Starch and sucrose metabolism; Streptomycin biosynthesis; Polyketide sugar unit biosynthesis; Acarbose and validamycin biosynthesis; Lipopolysaccharide biosynthesis; Biosynthesis of various nucleotide sugars; Peptidoglycan biosynthesis
